Limonene and pinene degradation in Gardnerella vaginalis JCP8481B
Subsystem of 1261070.4 (emmamglass/Gardnerella_Pangenome), a genome-scale metabolic model of Gardnerella vaginalis JCP8481B. It holds 4 reactions and 1 gene.
The model file names no subsystems; reactions are grouped by the subsystem or pathway that their identifiers have in BiGG, VMH, KEGG or MetaCyc, so a group may be only a fragment of its pathway.
The model names genes by KEGG entries, such as lmoi:VV02_08280. These are probably homologs, not this organism's own genes.

1. 4-isopropenyl-7-methyloxepan-2-one lactonohydrolase (rxn14136_c), EC 3.1.1.83
   (4S,7R)-4-Isopropenyl-7-methyl-2-oxo-oxepanone + H2O -> (3S)-6-Hydroxy-3-isopropenyl-heptanoate + H+  (cytosol)
   Genes: lmoi:VV02_08280

2. Monoterpene Epsilon-Lactone Hydrolase (rxn04259_c), EC 3.1.1.83
   (3S,6S)-6-Isopropenyl-3-methyl-2-oxo-oxepanone -> (5S)-6-Hydroxy-5-isopropenyl-2-methylhexanoate  (cytosol)
   Genes: lmoi:VV02_08280

3. Monoterpene Epsilon-Lactone Hydrolase (rxn04256_c), EC 3.1.1.83
   (4R,7R)-4-Isopropenyl-7-methyl-2-oxo-oxepanone -> (3R)-6-Hydroxy-3-isopropenyl-heptanoate  (cytosol)
   Genes: lmoi:VV02_08280

4. Isopropenylmethyloxepan-2-One Lactonohydrolase (rxn04257_c), EC 3.1.1.83
   (3S,6R)-6-Isopropenyl-3-methyl-2-oxo-oxepanone -> (5R)-6-Hydroxy-5-isopropenyl-2-methylhexanoate  (cytosol)
   Genes: lmoi:VV02_08280